# Metabolic pathways - Candidatus Electrothrix aestuarii (part 3 of 4)
KEGG pathway eaj01100
Organism: Candidatus Electrothrix aestuarii (Prokaryotes > Bacteria > Thermodesulfobacteriota > Electrothrix)
Derived from the reference map by orthology, which does not show that the pathway is active here.
Only part of this genome's gene assignments is listed here.

[Menaquinone biosynthesis, futalosine pathway (module M00930, partly present)]
(5) Dehypoxanthine futalosine <=> Cyclic dehypoxanthine futalosine. Dehypoxanthine futalosine + S-Adenosyl-L-methionine <=> Cyclic dehypoxanthine futalosine + 5'-Deoxyadenosine + L-Methionine (R08588, EC 1.21.98.1). Catalysed by cyclic dehypoxanthinyl futalosine synthase: mqnC (Q3M24_13890).
(6) Cyclic dehypoxanthine futalosine <=> 1,4-Dihydroxy-6-naphthoate. Reaction R08589.

[Ornithine-ammonia cycle (module M00978, partly present)]
(1) Ammonia <=> L-Glutamine. ATP + L-Glutamate + Ammonia <=> ADP + Orthophosphate + L-Glutamine (R00253, EC 6.3.1.2). Catalysed by glutamine synthetase: glnA (Q3M24_09195).
(2) L-Glutamine <=> Carbamoyl phosphate. 2 ATP + L-Glutamine + HCO3- + H2O <=> 2 ADP + Orthophosphate + L-Glutamate + Carbamoyl phosphate (R00575, EC 6.3.5.5). Catalysed by carbamoyl-phosphate synthase large subunit: carB (Q3M24_16165); carbamoyl-phosphate synthase small subunit: carA (Q3M24_16160).
(3) Carbamoyl phosphate <=> L-Citrulline. Carbamoyl phosphate + L-Ornithine <=> Orthophosphate + L-Citrulline (R01398, EC 2.1.3.3). Catalysed by ornithine carbamoyltransferase: argF (Q3M24_08905).
(4) L-Citrulline <=> N-(L-Arginino)succinate. Reaction R01954.
(5) N-(L-Arginino)succinate <=> L-Arginine. N-(L-Arginino)succinate <=> Fumarate + L-Arginine (R01086, EC 4.3.2.1). Catalysed by argininosuccinate lyase: argH (Q3M24_08895).
(6) L-Arginine <=> CO2 + Ammonia. Reaction R13308.

[Methionine degradation (module M00035, partly present)]
(1) L-Methionine <=> S-Adenosyl-L-methionine. Orthophosphate + Diphosphate + S-Adenosyl-L-methionine <=> ATP + L-Methionine + H2O (R00177, EC 2.5.1.6). Catalysed by S-adenosylmethionine synthetase: metK (Q3M24_16735).
(2) S-Adenosyl-L-methionine <=> S-Adenosyl-L-homocysteine. S-Adenosyl-L-methionine + DNA cytosine <=> S-Adenosyl-L-homocysteine + 5-Methylcytosine in DNA (R04858, EC 2.1.1.37). Catalysed by DNA (cytosine-5)-methyltransferase 1: Q3M24_03745, Q3M24_04640, Q3M24_08680, Q3M24_19855.
(3) S-Adenosyl-L-homocysteine <=> L-Homocysteine. S-Adenosyl-L-homocysteine + H2O <=> Adenosine + L-Homocysteine (R00192, EC 3.13.2.1). Catalysed by adenosylhomocysteinase: ahcY (Q3M24_16740).
(4) L-Serine + L-Homocysteine <=> L-Cystathionine. Reaction R01290.

[Polyamine biosynthesis, arginine => agmatine => putrescine => spermidine (module M00133, partly present)]
(1) L-Arginine <=> Agmatine. L-Arginine <=> Agmatine + CO2 (R00566, EC 4.1.1.19). Catalysed by arginine decarboxylase: speA (Q3M24_22415).
(2) Agmatine <=> Putrescine. Reaction R01157.
(3) New starting compound: S-Adenosyl-L-methionine <=> S-Adenosylmethioninamine. S-Adenosyl-L-methionine + H+ <=> S-Adenosylmethioninamine + CO2 (R00178, EC 4.1.1.50). Catalysed by S-adenosylmethionine decarboxylase: Q3M24_01990, Q3M24_18265.
(4) S-Adenosylmethioninamine + Putrescine <=> Spermidine. S-Adenosylmethioninamine + Putrescine <=> 5'-Methylthioadenosine + Spermidine (R01920, EC 2.5.1.16). Catalysed by spermidine synthase: Q3M24_01980.

[C1-unit interconversion, prokaryotes (module M00140, partly present)]
(1) Tetrahydrofolate <=> 5,10-Methylenetetrahydrofolate. 5,10-Methylenetetrahydrofolate + Glycine + H2O <=> Tetrahydrofolate + L-Serine (R00945, EC 2.1.2.1). Catalysed by glycine hydroxymethyltransferase: glyA (Q3M24_08295).
(2) 5,10-Methylenetetrahydrofolate <=> 5,10-Methenyltetrahydrofolate. 5,10-Methylenetetrahydrofolate + NADP+ <=> 5,10-Methenyltetrahydrofolate + NADPH (R01220, EC 1.5.1.5). Catalysed by methylenetetrahydrofolate dehydrogenase (NADP+) / methenyltetrahydrofolate cyclohydrolase: folD (Q3M24_13010).
(3) 5,10-Methenyltetrahydrofolate <=> 10-Formyltetrahydrofolate. 5,10-Methenyltetrahydrofolate + H2O <=> 10-Formyltetrahydrofolate + H+ (R01655, EC 3.5.4.9). Catalysed by methylenetetrahydrofolate dehydrogenase (NADP+) / methenyltetrahydrofolate cyclohydrolase: folD.
(4) 10-Formyltetrahydrofolate <=> Tetrahydrofolate. Reaction R00943.

[Dissimilatory sulfate reduction, sulfate => H2S (module M00596, partly present)]
(1) Sulfate <=> Adenylyl sulfate. Reaction R00529.
(2) Adenylyl sulfate <=> Sulfite. AMP + Sulfite + FAD <=> Adenylyl sulfate + FADH2 (R08553, EC 1.8.99.2). Catalysed by adenylylsulfate reductase, subunit A: aprA (Q3M24_01205); adenylylsulfate reductase, subunit B: aprB (Q3M24_01210).
(3) Sulfite <=> Protein-trisulfide. Protein-trisulfide + NAD+ + 3 H2O <=> Protein dithiol + Sulfite + NADH + H+ (R00861, EC 1.8.1.22). Catalysed by dissimilatory sulfite reductase alpha subunit: dsrA (Q3M24_06720); dissimilatory sulfite reductase beta subunit: dsrB (Q3M24_06715).
(4) Protein-trisulfide <=> Hydrogen sulfide. Hydrogen sulfide + Protein dithiol + 2 p-Benzoquinone <=> Protein-trisulfide + 2 Hydroquinone (R13227, EC 1.8.5.10). Catalysed by [DsrC]-trisulfide reductase subunit M: dsrM (Q3M24_03490); [DsrC]-trisulfide reductase subunit K: dsrK (Q3M24_03485).

[Thiamine biosynthesis, archaea, AIR (+ NAD+) => TMP/TPP (module M00896, partly present)]
(1) Glycine + NAD+ <=> ADP-5-ethyl-4-methylthiazole-2-carboxylate. Reaction R12026.
(2) ADP-5-ethyl-4-methylthiazole-2-carboxylate <=> 2-(2-Carboxy-4-methylthiazol-5-yl)ethyl phosphate. Reaction R10711.
(3) New starting compound: Aminoimidazole ribotide <=> 4-Amino-2-methyl-5-(phosphooxymethyl)pyrimidine. Aminoimidazole ribotide + S-Adenosyl-L-methionine <=> 4-Amino-2-methyl-5-(phosphooxymethyl)pyrimidine + 5'-Deoxyadenosine + L-Methionine + Formate + CO (R03472, EC 4.1.99.17). Catalysed by phosphomethylpyrimidine synthase: thiC (Q3M24_19950).
(4) 4-Amino-2-methyl-5-(phosphooxymethyl)pyrimidine <=> 4-Amino-5-hydroxymethyl-2-methylpyrimidine diphosphate. Reaction R04509.
(5) 4-Amino-5-hydroxymethyl-2-methylpyrimidine diphosphate + 2-(2-Carboxy-4-methylthiazol-5-yl)ethyl phosphate <=> Thiamin monophosphate. 4-Amino-5-hydroxymethyl-2-methylpyrimidine diphosphate + 2-(2-Carboxy-4-methylthiazol-5-yl)ethyl phosphate <=> Thiamin monophosphate + Diphosphate + CO2 (R10712, EC 2.5.1.3). Catalysed by thiamine-phosphate pyrophosphorylase: thiE (Q3M24_19945).
(6) Thiamin monophosphate <=> Thiamin diphosphate. ATP + Thiamin monophosphate <=> ADP + Thiamin diphosphate (R00617, EC 2.7.4.16). Catalysed by thiamine-monophosphate kinase: thiL (Q3M24_13255).

[Serine biosynthesis, glycerate-3P => serine (module M00020, partly present)]
(1) 3-Phospho-D-glycerate <=> 3-Phosphonooxypyruvate. 3-Phospho-D-glycerate + NAD+ <=> 3-Phosphonooxypyruvate + NADH + H+ (R01513, EC 1.1.1.95). Catalysed by D-3-phosphoglycerate dehydrogenase / 2-oxoglutarate reductase: Q3M24_20255, serA (Q3M24_21805).
(2) 3-Phosphonooxypyruvate <=> O-Phospho-L-serine. O-Phospho-L-serine + 2-Oxoglutarate <=> 3-Phosphonooxypyruvate + L-Glutamate (R04173, EC 2.6.1.52). Catalysed by phosphoserine aminotransferase: serC (Q3M24_17760).
(3) O-Phospho-L-serine <=> L-Serine. Reaction R00582.

[Propanoyl-CoA metabolism, propanoyl-CoA => succinyl-CoA (module M00741, partly present)]
(1) Propanoyl-CoA <=> (S)-Methylmalonyl-CoA. ATP + Propanoyl-CoA + HCO3- <=> ADP + Orthophosphate + (S)-Methylmalonyl-CoA (R01859, EC 6.4.1.3). Catalysed by propionyl-CoA carboxylase alpha subunit: accC (Q3M24_10180); propionyl-CoA carboxylase beta subunit: Q3M24_22580.
(2) (S)-Methylmalonyl-CoA <=> (R)-Methylmalonyl-CoA. (R)-Methylmalonyl-CoA <=> (S)-Methylmalonyl-CoA (R02765, EC 5.1.99.1). Catalysed by methylmalonyl-CoA/ethylmalonyl-CoA epimerase: mce (Q3M24_22575).
(3) (R)-Methylmalonyl-CoA <=> Succinyl-CoA. Reaction R00833.

[Galactose degradation, Leloir pathway, galactose => alpha-D-glucose-1P (module M00632, partly present)]
(1) D-Galactose <=> alpha-D-Galactose. Reaction R10619.
(2) alpha-D-Galactose <=> alpha-D-Galactose 1-phosphate. Reaction R01092.
(3) alpha-D-Galactose 1-phosphate + UDP-glucose <=> UDP-alpha-D-galactose + D-Glucose 1-phosphate. UDP-glucose + alpha-D-Galactose 1-phosphate <=> D-Glucose 1-phosphate + UDP-alpha-D-galactose (R00955, EC 2.7.7.12). Catalysed by UDPglucose--hexose-1-phosphate uridylyltransferase: galT (Q3M24_12925).
(4) UDP-alpha-D-galactose <=> UDP-glucose. UDP-glucose <=> UDP-alpha-D-galactose (R00291, EC 5.1.3.2). Catalysed by UDP-glucose 4-epimerase: galE (Q3M24_02525), galE (Q3M24_05275).

[Heme biosynthesis, archaea, siroheme => heme (module M00847, partly present)]
(1) Siroheme <=> 12,18-Didecarboxysiroheme. Reaction R12000.
(2) 12,18-Didecarboxysiroheme <=> Fe-coproporphyrin III (R12001). Catalysed by Fe-coproporphyrin III synthase: Q3M24_12615.
(3) Fe-coproporphyrin III <=> Heme. Fe-coproporphyrin III + 2 S-Adenosyl-L-methionine <=> Heme + 2 CO2 + 2 5'-Deoxyadenosine + 2 L-Methionine (R12002, EC 1.3.98.6). Catalysed by AdoMet-dependent heme synthase: Q3M24_21230.

[Glycogen degradation, glycogen => glucose-6P (module M00855, partly present)]
(1) Starch <=> D-Glucose 1-phosphate. Starch + Orthophosphate <=> Amylose + D-Glucose 1-phosphate (R02111, EC 2.4.1.1). Catalysed by glycogen phosphorylase: glgP (Q3M24_21120); 4-alpha-glucanotransferase: malQ (Q3M24_16400).
(2) D-Glucose 1-phosphate <=> D-Glucose 6-phosphate (R08639, EC 5.4.2.2). Catalysed by phosphoglucomutase: pgm.

[UDP-GalNAcA biosynthesis, UDP-GlcNAc => UDP-GalNAcA (module M01036, partly present)]
(1) UDP-N-acetyl-alpha-D-glucosamine <=> UDP-N-acetyl-2-amino-2-deoxy-D-glucuronate. UDP-N-acetyl-alpha-D-glucosamine + 2 NAD+ + H2O <=> UDP-N-acetyl-2-amino-2-deoxy-D-glucuronate + 2 NADH + 2 H+ (R00421, EC 1.1.1.136). Catalysed by UDP-N-acetyl-D-glucosamine/UDP-N-acetyl-D-galactosamine dehydrogenase: tviB (Q3M24_20485).
(2) UDP-N-acetyl-2-amino-2-deoxy-D-glucuronate <=> UDP-N-acetyl-D-galactosaminuronic acid. Reaction R08706.
(3) From the substrate of step 1: UDP-N-acetyl-alpha-D-glucosamine <=> UDP-N-acetyl-D-galactosamine. Reaction R00418.
(4) UDP-N-acetyl-D-galactosamine <=> UDP-N-acetyl-D-galactosaminuronic acid. UDP-N-acetyl-D-galactosamine + 2 NAD+ + H2O <=> UDP-N-acetyl-D-galactosaminuronic acid + 2 NADH + 2 H+ (R06894, EC 1.1.1.-). Catalysed by UDP-N-acetyl-D-glucosamine/UDP-N-acetyl-D-galactosamine dehydrogenase: tviB.

[Further reactions]
  Malonyl-CoA + Acyl-carrier protein <=> Malonyl-[acyl-carrier protein]. Malonyl-CoA + Acyl-carrier protein <=> CoA + Malonyl-[acyl-carrier protein] (R01626, EC 2.3.1.39). Catalysed by [acyl-carrier-protein] S-malonyltransferase: fabD (Q3M24_12285).
  (2S)-Ethylmalonyl-CoA <=> (2R)-Ethylmalonyl-CoA (R09979, EC 5.1.99.1). Catalysed by methylmalonyl-CoA/ethylmalonyl-CoA epimerase: mce.
  2-Oxoglutarate <=> L-Glutamate. L-Glutamate + NADP+ + H2O <=> 2-Oxoglutarate + Ammonia + NADPH + H+ (R00248, EC 1.4.1.3, 1.4.1.4). Catalysed by glutamate dehydrogenase (NAD(P)+): Q3M24_08535; glutamate dehydrogenase (NADP+): gdhA (Q3M24_18880).
  6-(Hydroxymethyl)-7,8-dihydropterin <=> 6-Hydroxymethyl-7,8-dihydropterin diphosphate. ATP + 6-(Hydroxymethyl)-7,8-dihydropterin <=> AMP + 6-Hydroxymethyl-7,8-dihydropterin diphosphate (R03503, EC 2.7.6.3). Catalysed by 2-amino-4-hydroxy-6-hydroxymethyldihydropteridine diphosphokinase: folK (Q3M24_07315).
  6-(Hydroxymethyl)-7,8-dihydropterin <=> Dihydropteroate. 6-(Hydroxymethyl)-7,8-dihydropterin + 4-Aminobenzoate <=> Dihydropteroate + H2O (R03066, EC 2.5.1.15). Catalysed by dihydropteroate synthase: folP (Q3M24_20140).
  6-Hydroxymethyl-7,8-dihydropterin diphosphate <=> Dihydropteroate. 6-Hydroxymethyl-7,8-dihydropterin diphosphate + 4-Aminobenzoate <=> Diphosphate + Dihydropteroate (R03067, EC 2.5.1.15). Catalysed by dihydropteroate synthase: folP.
  5'-Methylthioadenosine <=> S-Methyl-5-thio-D-ribose 1-phosphate. 5'-Methylthioadenosine + Orthophosphate <=> Adenine + S-Methyl-5-thio-D-ribose 1-phosphate (R01402, EC 2.4.2.28). Catalysed by purine-nucleoside/S-methyl-5'-thioadenosine phosphorylase / adenosine deaminase: pgeF (Q3M24_21240).
  S-Methyl-5-thio-D-ribose 1-phosphate <=> S-Methyl-5-thio-D-ribulose 1-phosphate (R04420, EC 5.3.1.23). Catalysed by methylthioribose-1-phosphate isomerase: mtnA (Q3M24_16240).
  5-Phospho-alpha-D-ribose 1-diphosphate + L-Glutamine <=> 5-Phosphoribosylamine. 5-Phosphoribosylamine + Diphosphate + L-Glutamate <=> L-Glutamine + 5-Phospho-alpha-D-ribose 1-diphosphate + H2O (R01072, EC 2.4.2.14). Catalysed by amidophosphoribosyltransferase: purF (Q3M24_17515).
  5-Phosphoribosylamine <=> 5'-Phosphoribosylglycinamide. ATP + 5-Phosphoribosylamine + Glycine <=> ADP + Orthophosphate + 5'-Phosphoribosylglycinamide (R04144, EC 6.3.4.13). Catalysed by phosphoribosylamine---glycine ligase: purD (Q3M24_12080).
  5'-Phosphoribosyl-N-formylglycinamide <=> 2-(Formamido)-N1-(5'-phosphoribosyl)acetamidine. ATP + 5'-Phosphoribosyl-N-formylglycinamide + L-Glutamine + H2O <=> ADP + Orthophosphate + 2-(Formamido)-N1-(5'-phosphoribosyl)acetamidine + L-Glutamate (R04463, EC 6.3.5.3). Catalysed by phosphoribosylformylglycinamidine synthase: purL (Q3M24_10265).
  2-(Formamido)-N1-(5'-phosphoribosyl)acetamidine <=> Aminoimidazole ribotide. ATP + 2-(Formamido)-N1-(5'-phosphoribosyl)acetamidine <=> ADP + Orthophosphate + Aminoimidazole ribotide (R04208, EC 6.3.3.1). Catalysed by phosphoribosylformylglycinamidine cyclo-ligase: purM (Q3M24_17050).
  1-(5'-Phosphoribosyl)-5-amino-4-(N-succinocarboxamide)-imidazole <=> 1-(5'-Phosphoribosyl)-5-amino-4-imidazolecarboxamide. 1-(5'-Phosphoribosyl)-5-amino-4-(N-succinocarboxamide)-imidazole <=> Fumarate + 1-(5'-Phosphoribosyl)-5-amino-4-imidazolecarboxamide (R04559, EC 4.3.2.2). Catalysed by adenylosuccinate lyase: purB (Q3M24_20555).
  5-Oxopentanoate <=> Glutarate. 5-Oxopentanoate + NAD+ + H2O <=> Glutarate + NADH + H+ (R02401, EC 1.2.1.20). Catalysed by succinate-semialdehyde dehydrogenase / glutarate-semialdehyde dehydrogenase: Q3M24_07805.
  beta-D-Glucose 6-phosphate <=> D-Glucono-1,5-lactone 6-phosphate. beta-D-Glucose 6-phosphate + NAD+ <=> D-Glucono-1,5-lactone 6-phosphate + NADH + H+ (R10907, EC 1.1.1.363). Catalysed by glucose-6-phosphate 1-dehydrogenase: zwf.
  Guanosine <=> alpha-D-Ribose 1-phosphate. Guanosine + Orthophosphate <=> Guanine + alpha-D-Ribose 1-phosphate (R02147, EC 2.4.2.1). Catalysed by purine-nucleoside/S-methyl-5'-thioadenosine phosphorylase / adenosine deaminase: pgeF.
  2,5-Diamino-6-(5-phospho-D-ribosylamino)pyrimidin-4(3H)-one <=> 5-Amino-6-(5'-phosphoribosylamino)uracil. 2,5-Diamino-6-(5-phospho-D-ribosylamino)pyrimidin-4(3H)-one + H2O <=> 5-Amino-6-(5'-phosphoribosylamino)uracil + Ammonia (R03459, EC 3.5.4.26). Catalysed by diaminohydroxyphosphoribosylaminopyrimidine deaminase / 5-amino-6-(5-phosphoribosylamino)uracil reductase: ribD (Q3M24_08305).
  5-Amino-6-(5'-phosphoribosylamino)uracil <=> 5-Amino-6-(5'-phospho-D-ribitylamino)uracil. 5-Amino-6-(5'-phospho-D-ribitylamino)uracil + NADP+ <=> 5-Amino-6-(5'-phosphoribosylamino)uracil + NADPH + H+ (R03458, EC 1.1.1.193). Catalysed by diaminohydroxyphosphoribosylaminopyrimidine deaminase / 5-amino-6-(5-phosphoribosylamino)uracil reductase: ribD.
  5-Amino-6-(1-D-ribitylamino)uracil + L-3,4-Dihydroxybutan-2-one 4-phosphate <=> 6,7-Dimethyl-8-(D-ribityl)lumazine. 5-Amino-6-(1-D-ribitylamino)uracil + L-3,4-Dihydroxybutan-2-one 4-phosphate <=> 6,7-Dimethyl-8-(D-ribityl)lumazine + 2 H2O + Orthophosphate (R04457, EC 2.5.1.78). Catalysed by 6,7-dimethyl-8-ribityllumazine synthase: ribE (Q3M24_07745).
  L-Tyrosine <=> Iminoglycine. L-Tyrosine + S-Adenosyl-L-methionine + Reduced acceptor <=> Iminoglycine + 4-Cresol + 5'-Deoxyadenosine + L-Methionine + Acceptor (R10246, EC 4.1.99.19). Catalysed by 2-iminoacetate synthase: thiH (Q3M24_19900).
  (Z)-But-2-ene-1,2,3-tricarboxylate <=> (2S,3R)-3-Hydroxybutane-1,2,3-tricarboxylate. (2S,3R)-3-Hydroxybutane-1,2,3-tricarboxylate <=> (Z)-But-2-ene-1,2,3-tricarboxylate + H2O (R04425, EC 4.2.1.99). Catalysed by aconitate hydratase A / 2-methylisocitrate dehydratase: acnA.
  L-Leucine <=> 4-Methyl-2-oxopentanoate. L-Leucine + 2-Oxoglutarate <=> 4-Methyl-2-oxopentanoate + L-Glutamate (R01090, EC 2.6.1.42). Catalysed by branched-chain amino acid aminotransferase: Q3M24_05745.
  Oxaloacetate <=> L-Aspartate. L-Aspartate + 2-Oxoglutarate <=> Oxaloacetate + L-Glutamate (R00355, EC 2.6.1.1). Catalysed by aspartate aminotransferase: Q3M24_10250, Q3M24_16725; aspartate aminotransferase: Q3M24_00235.
  Coenzyme M 7-mercaptoheptanoylthreonine-phosphate heterodisulfide <=> Coenzyme B + Coenzyme M. Coenzyme B + Coenzyme M + 2 Oxidized ferredoxin <=> Coenzyme M 7-mercaptoheptanoylthreonine-phosphate heterodisulfide + 2 Reduced ferredoxin + 2 H+ (R11931, EC 1.8.7.3). Catalysed by heterodisulfide reductase subunit A2: Q3M24_19840; heterodisulfide reductase subunit B2: Q3M24_02705; heterodisulfide reductase subunit C2: Q3M24_05840.
  Coenzyme M 7-mercaptoheptanoylthreonine-phosphate heterodisulfide <=> Coenzyme B + Coenzyme M. Coenzyme B + Coenzyme M + 2 Coenzyme F420 + 2 Reduced ferredoxin + 2 H+ <=> Coenzyme M 7-mercaptoheptanoylthreonine-phosphate heterodisulfide + 2 Reduced coenzyme F420 + 2 Oxidized ferredoxin (R11928, EC 1.8.98.4). Catalysed by heterodisulfide reductase subunit A2: Q3M24_19840; heterodisulfide reductase subunit B2: Q3M24_02705; heterodisulfide reductase subunit C2: Q3M24_05840.
  Coenzyme M 7-mercaptoheptanoylthreonine-phosphate heterodisulfide <=> Coenzyme B + Coenzyme M. Coenzyme B + Coenzyme M + 2 Reduced ferredoxin + 2 H+ <=> Coenzyme M 7-mercaptoheptanoylthreonine-phosphate heterodisulfide + 2 Oxidized ferredoxin + 2 Hydrogen (R11943, EC 1.8.98.5). Catalysed by heterodisulfide reductase subunit A2: Q3M24_19840; heterodisulfide reductase subunit B2: Q3M24_02705; heterodisulfide reductase subunit C2: Q3M24_05840; F420-non-reducing hydrogenase large subunit: Q3M24_02725; F420-non-reducing hydrogenase iron-sulfur subunit: Q3M24_16540, Q3M24_19850.
  Coenzyme M 7-mercaptoheptanoylthreonine-phosphate heterodisulfide <=> Coenzyme B + Coenzyme M. Coenzyme B + Coenzyme M + 2 Reduced ferredoxin + 2 CO2 + 2 H+ <=> Coenzyme M 7-mercaptoheptanoylthreonine-phosphate heterodisulfide + 2 Oxidized ferredoxin + 2 Formate (R11944, EC 1.8.98.6). Catalysed by heterodisulfide reductase subunit A2: Q3M24_19840; heterodisulfide reductase subunit B2: Q3M24_02705; heterodisulfide reductase subunit C2: Q3M24_05840; F420-non-reducing hydrogenase iron-sulfur subunit: Q3M24_16540, Q3M24_19850.
  Anthraniloyl-CoA <=> 2-Methylquinolin-4-ol. Anthraniloyl-CoA + 2 Malonyl-CoA <=> 2-Methylquinolin-4-ol + 3 CO2 + 3 CoA (R12049, EC 2.3.1.-). Catalysed by acyl carrier protein: Q3M24_06690, acpP (Q3M24_08280).
  Indoleglycerol phosphate <=> Indole. Indoleglycerol phosphate <=> Indole + D-Glyceraldehyde 3-phosphate (R02340, EC 4.2.1.20). Catalysed by tryptophan synthase alpha chain: trpA; tryptophan synthase beta chain: trpB.
  Nitrogen <=> Ammonia. 16 ATP + Nitrogen + 8 Reduced ferredoxin + 8 H+ + 16 H2O <=> 16 Orthophosphate + 16 ADP + 8 Oxidized ferredoxin + 2 Ammonia + Hydrogen (R05185, EC 1.18.6.1). Catalysed by nitrogenase molybdenum-iron protein alpha chain: nifD (Q3M24_11905); nitrogenase iron protein NifH: nifH (Q3M24_11890).
  7,8-Dihydroneopterin 3'-triphosphate <=> 6-Carboxy-5,6,7,8-tetrahydropterin. 7,8-Dihydroneopterin 3'-triphosphate + H2O <=> 6-Carboxy-5,6,7,8-tetrahydropterin + Acetaldehyde + Triphosphate (R09959, EC 4.1.2.50). Catalysed by 6-pyruvoyltetrahydropterin/6-carboxytetrahydropterin synthase: queD (Q3M24_20495).
  6-Carboxy-5,6,7,8-tetrahydropterin <=> 7-Carboxy-7-carbaguanine. 6-Carboxy-5,6,7,8-tetrahydropterin <=> 7-Carboxy-7-carbaguanine + Ammonia (R10002, EC 4.3.99.3). Catalysed by 7-carboxy-7-deazaguanine synthase: Q3M24_20490.
  7-Carboxy-7-carbaguanine <=> 7-Cyano-7-carbaguanine. 2 ATP + Ammonia + 7-Carboxy-7-carbaguanine <=> 2 AMP + 2 Diphosphate + 7-Cyano-7-carbaguanine (R09978, EC 6.3.4.20). Catalysed by 7-cyano-7-deazaguanine synthase: queC (Q3M24_07125).
  Acetate <=> Acetyl-CoA. ATP + Acetate + CoA <=> AMP + Diphosphate + Acetyl-CoA (R00235, EC 6.2.1.1). Catalysed by acetyl-CoA synthetase: acs (Q3M24_00245).
  Acetyl-CoA <=> 5-Methyl-5,6,7,8-tetrahydromethanopterin. Acetyl-CoA + 5,6,7,8-Tetrahydromethanopterin <=> CoA + 5-Methyl-5,6,7,8-tetrahydromethanopterin + CO (R09096). Catalysed by acetyl-CoA decarbonylase/synthase, CODH/ACS complex subunit gamma: acsC (Q3M24_13035).
  CO2 <=> CO. CO + H2O + 2 Oxidized ferredoxin <=> CO2 + 2 Reduced ferredoxin + 2 H+ (R07157, EC 1.2.7.4). Catalysed by anaerobic carbon-monoxide dehydrogenase catalytic subunit: cooS (Q3M24_13015), cooS (Q3M24_14560).
  5,10-Methylenetetrahydrofolate <=> 5-Methyltetrahydrofolate. 5-Methyltetrahydrofolate + NAD+ <=> 5,10-Methylenetetrahydrofolate + NADH + H+ (R07168, EC 1.5.1.54). Catalysed by methionine synthase / methylenetetrahydrofolate reductase (NADH): Q3M24_16700.
  Tetrahydrofolate + Acetyl-CoA <=> CO + 5-Methyltetrahydrofolate. Tetrahydrofolate + Acetyl-CoA <=> 5-Methyltetrahydrofolate + CoA + CO (R10243, EC 2.3.1.169). Catalysed by acetyl-CoA decarbonylase/synthase, CODH/ACS complex subunit gamma: acsC; acetyl-CoA synthase: acsB (Q3M24_13030).
  2-Oxo-3-hydroxy-4-phosphobutanoate <=> O-Phospho-4-hydroxy-L-threonine. O-Phospho-4-hydroxy-L-threonine + 2-Oxoglutarate <=> 2-Oxo-3-hydroxy-4-phosphobutanoate + L-Glutamate (R05085, EC 2.6.1.52). Catalysed by phosphoserine aminotransferase: serC.
  O-Phospho-4-hydroxy-L-threonine <=> 2-Amino-3-oxo-4-phosphonooxybutyrate. O-Phospho-4-hydroxy-L-threonine + NAD+ <=> 2-Amino-3-oxo-4-phosphonooxybutyrate + NADH + H+ (R05681, EC 1.1.1.262). Catalysed by 4-hydroxythreonine-4-phosphate dehydrogenase: pdxA (Q3M24_00535).
  2-Amino-3-oxo-4-phosphonooxybutyrate <=> 3-Amino-2-oxopropyl phosphate. 2-Amino-3-oxo-4-phosphonooxybutyrate <=> 3-Amino-2-oxopropyl phosphate + CO2 (R07406, EC 1.1.1.262). Catalysed by 4-hydroxythreonine-4-phosphate dehydrogenase: pdxA.
  Adenosine <=> Inosine. Adenosine + H2O <=> Inosine + Ammonia (R01560, EC 3.5.4.4). Catalysed by purine-nucleoside/S-methyl-5'-thioadenosine phosphorylase / adenosine deaminase: pgeF.
  Inosine <=> Hypoxanthine. Inosine + Orthophosphate <=> Hypoxanthine + alpha-D-Ribose 1-phosphate (R01863, EC 2.4.2.1). Catalysed by purine-nucleoside/S-methyl-5'-thioadenosine phosphorylase / adenosine deaminase: pgeF.
  Thiamin monophosphate <=> Thiamine. Thiamin monophosphate + H2O <=> Thiamine + Orthophosphate (R02135, EC 3.1.3.100). Catalysed by ribosome biogenesis GTPase / thiamine phosphate phosphatase: rsgA (Q3M24_07035).
  N-Carbamoyl-L-aspartate <=> (S)-Dihydroorotate. (S)-Dihydroorotate + H2O <=> N-Carbamoyl-L-aspartate (R01993, EC 3.5.2.3). Catalysed by dihydroorotase: Q3M24_09835.
  Orotate + 5-Phospho-alpha-D-ribose 1-diphosphate <=> Orotidine 5'-phosphate. Orotidine 5'-phosphate + Diphosphate <=> Orotate + 5-Phospho-alpha-D-ribose 1-diphosphate (R01870, EC 2.4.2.10). Catalysed by orotate phosphoribosyltransferase: pyrE (Q3M24_19685).
  Orotidine 5'-phosphate <=> UMP. Orotidine 5'-phosphate <=> UMP + CO2 (R00965, EC 4.1.1.23). Catalysed by orotidine-5'-phosphate decarboxylase: pyrF (Q3M24_15580).
  Starch <=> Maltodextrin. Starch + n H2O <=> (n+1) Maltodextrin (R11261, EC 3.2.1.68). Catalysed by isoamylase: glgX (Q3M24_00090).
  7,8-Dihydroneopterin 3'-triphosphate <=> 6-Pyruvoyltetrahydropterin. 7,8-Dihydroneopterin 3'-triphosphate <=> 6-Pyruvoyltetrahydropterin + Triphosphate (R04286, EC 4.2.3.12). Catalysed by 6-pyruvoyltetrahydropterin/6-carboxytetrahydropterin synthase: queD.
  dUTP <=> dUMP. dUTP + H2O <=> dUMP + Diphosphate (R02100, EC 3.6.1.23). Catalysed by dUTP diphosphatase: dut (Q3M24_11435).
  dTMP <=> dTDP. ATP + dTMP <=> ADP + dTDP (R02094, EC 2.7.4.9). Catalysed by dTMP kinase: tmk (Q3M24_00540).
  (2R)-3-Sulfolactate <=> 3-Sulfopyruvate. (2R)-3-Sulfolactate + NAD+ <=> 3-Sulfopyruvate + NADH + H+ (R07136, EC 1.1.1.37). Catalysed by malate dehydrogenase: mdh, Q3M24_15955.
  D-glycero-beta-D-manno-Heptose 7-phosphate <=> D-glycero-beta-D-manno-Heptose 1,7-bisphosphate. ATP + D-glycero-beta-D-manno-Heptose 7-phosphate <=> ADP + D-glycero-beta-D-manno-Heptose 1,7-bisphosphate (R05646, EC 2.7.1.167). Catalysed by D-glycero-beta-D-manno-heptose-7-phosphate kinase: rfaE1 (Q3M24_21100).
  D-glycero-beta-D-manno-Heptose 1,7-bisphosphate <=> D-glycero-beta-D-manno-Heptose 1-phosphate. D-glycero-beta-D-manno-Heptose 1,7-bisphosphate + H2O <=> D-glycero-beta-D-manno-Heptose 1-phosphate + Orthophosphate (R05647, EC 3.1.3.82). Catalysed by D-glycero-D-manno-heptose 1,7-bisphosphate phosphatase: gmhB (Q3M24_13220).
  L-Tyrosine <=> 3-(4-Hydroxyphenyl)pyruvate. L-Tyrosine + 2-Oxoglutarate <=> 3-(4-Hydroxyphenyl)pyruvate + L-Glutamate (R00734, EC 2.6.1.1, 2.6.1.9). Catalysed by aspartate aminotransferase: Q3M24_10250, Q3M24_16725; histidinol-phosphate aminotransferase: hisC; aspartate aminotransferase: Q3M24_00235.
  O-Phospho-L-homoserine <=> L-Threonine. O-Phospho-L-homoserine + H2O <=> L-Threonine + Orthophosphate (R01466, EC 4.2.3.1). Catalysed by threonine synthase: thrC (Q3M24_10965).
  Nitrate <=> Nitrite. Nitrite + Acceptor + H2O <=> Nitrate + Reduced acceptor (R00798, EC 1.7.99.-). Catalysed by nitrate reductase (cytochrome): napA (Q3M24_23180).
  Nitrate <=> Nitrite. 2 Ferrocytochrome + Nitrate <=> 2 Ferricytochrome + Nitrite + H2O (R03071, EC 1.9.6.1). Catalysed by nitrate reductase (cytochrome): napA.
  1-Dephospho-KDO2-lipid A <=> 1-PEtN-KDO2-lipid A. Phosphatidylethanolamine + 1-Dephospho-KDO2-lipid A <=> Diacylglycerol + 1-PEtN-KDO2-lipid A (R12202, EC 2.7.8.43). Catalysed by lipid A ethanolaminephosphotransferase: Q3M24_21115.
  GTP <=> (8S)-3',8-Cyclo-7,8-dihydroguanosine 5'-triphosphate. GTP + S-Adenosyl-L-methionine + Reduced acceptor <=> (8S)-3',8-Cyclo-7,8-dihydroguanosine 5'-triphosphate + 5'-Deoxyadenosine + L-Methionine + Acceptor (R09394, EC 4.1.99.22). Catalysed by GTP 3',8-cyclase: moaA (Q3M24_14240).
  (8S)-3',8-Cyclo-7,8-dihydroguanosine 5'-triphosphate <=> Precursor Z. (8S)-3',8-Cyclo-7,8-dihydroguanosine 5'-triphosphate + H2O <=> Precursor Z + Diphosphate (R11372, EC 4.6.1.17). Catalysed by cyclic pyranopterin monophosphate synthase: moaC (Q3M24_12915).
  8-Amino-7-(carboxyamino)nonanoate <=> Dethiobiotin. 8-Amino-7-(carboxyamino)nonanoate + ATP <=> Dethiobiotin + ADP + Orthophosphate (R12934, EC 6.3.3.3). Catalysed by dethiobiotin synthetase: bioD.
  L-Glutamate + L-Cysteine <=> gamma-L-Glutamyl-L-cysteine. ATP + L-Glutamate + L-Cysteine <=> ADP + Orthophosphate + gamma-L-Glutamyl-L-cysteine (R00894, EC 6.3.2.2). Catalysed by glutamate---cysteine ligase / carboxylate-amine ligase: Q3M24_19595.
  L-Histidine <=> Hercynine. L-Histidine + 3 S-Adenosyl-L-methionine + H+ <=> Hercynine + 3 S-Adenosyl-L-homocysteine (R01169, EC 2.1.1.44). Catalysed by L-histidine Nalpha-methyltransferase: egtD (Q3M24_17855).
  GDP-mannose <=> GDP-4-dehydro-6-deoxy-D-mannose. GDP-mannose <=> GDP-4-dehydro-6-deoxy-D-mannose + H2O (R00888, EC 4.2.1.47). Catalysed by GDPmannose 4,6-dehydratase: gmd (Q3M24_05455).
  N6-(1,2-Dicarboxyethyl)-AMP <=> AMP. N6-(1,2-Dicarboxyethyl)-AMP <=> Fumarate + AMP (R01083, EC 4.3.2.2). Catalysed by adenylosuccinate lyase: purB.
  UMP <=> UDP. ATP + UMP <=> ADP + UDP (R00158, EC 2.7.4.22). Catalysed by uridylate kinase: pyrH (Q3M24_00785).
  (R)-2-Methylmalate <=> 2-Methylmaleate. (R)-2-Methylmalate <=> 2-Methylmaleate + H2O (R03896, EC 4.2.1.35). Catalysed by 3-isopropylmalate/(R)-2-methylmalate dehydratase large subunit: Q3M24_22975.
  2-Methylmaleate <=> D-erythro-3-Methylmalate. 2-Methylmaleate + H2O <=> D-erythro-3-Methylmalate (R03898, EC 4.2.1.35). Catalysed by 3-isopropylmalate/(R)-2-methylmalate dehydratase large subunit: Q3M24_22975.
  D-erythro-3-Methylmalate <=> 2-Oxobutanoate. 2-Oxobutanoate + CO2 + NADH + H+ <=> D-erythro-3-Methylmalate + NAD+ (R00994, EC 1.1.1.85). Catalysed by 3-isopropylmalate dehydrogenase: leuB.
  (S)-1-Pyrroline-5-carboxylate <=> L-Proline. L-Proline + NAD+ <=> (S)-1-Pyrroline-5-carboxylate + NADH + H+ (R01248, EC 1.5.1.2). Catalysed by pyrroline-5-carboxylate reductase: proC.
  4-Amino-5-hydroxymethyl-2-methylpyrimidine diphosphate + 4-Methyl-5-(2-phosphooxyethyl)thiazole <=> Thiamin monophosphate. 4-Amino-5-hydroxymethyl-2-methylpyrimidine diphosphate + 4-Methyl-5-(2-phosphooxyethyl)thiazole <=> Diphosphate + Thiamin monophosphate (R03223, EC 2.5.1.3). Catalysed by thiamine-phosphate pyrophosphorylase: thiE.
  D-glycero-alpha-D-manno-Heptose 1,7-bisphosphate <=> D-glycero-alpha-D-manno-Heptose 1-phosphate. D-glycero-alpha-D-manno-Heptose 1,7-bisphosphate + H2O <=> D-glycero-alpha-D-manno-Heptose 1-phosphate + Orthophosphate (R09771, EC 3.1.3.83). Catalysed by D-glycero-D-manno-heptose 1,7-bisphosphate phosphatase: gmhB.
